One subsystem of Model Exported from COBRA Toolbox (hongzhonglu/yeast_GEM_multi_omics_analysis), a genome-scale metabolic model of Saccharomyces cerevisiae S288C: 6 reactions and 1 gene.

- H2O + leukotriene A4 <-> (5S,6S)-di-HETE in the cytoplasm. leukotriene A4 hydrolase, encoded by LAP2.
- H2O + leukotriene A4 <-> (5S,6S)-di-HETE in the cytoplasm. leukotriene A4 hydrolase, encoded by LAP2.
- H2O + leukotriene A4 <-> Delta(6)-trans,Delta(8)-cis-leukotriene B4 in the cytoplasm. leukotriene A4 hydrolase, encoded by LAP2.
- H2O + leukotriene A4 <-> Delta(6)-trans,Delta(8)-cis-leukotriene B4 in the cytoplasm. leukotriene A4 hydrolase, encoded by LAP2.
- H2O + leukotriene A4 <-> leukotriene B4 in the cytoplasm. leukotriene A4 hydrolase, encoded by LAP2.
- H2O + leukotriene A4 <-> leukotriene B4 in the cytoplasm. leukotriene A4 hydrolase, encoded by LAP2.

Subsystem: Arachidonic acid metabolism